Purine synthesis in Kocuria rhizophila DC2201
Subsystem of AGORA 1.03 Kocuria rhizophila DC2201, a genome-scale metabolic model of Kocuria rhizophila DC2201. It holds 11 reactions and 11 genes.

1. adenylsuccinate lyase, EC 4.3.2.2
   N6-(1,2-Dicarboxyethyl)-AMP <=> AMP + Fumarate  (cytosol)
   Genes: 378753.3.peg.326

2. adenylosuccinate lyase, EC 4.3.2.2
   (S)-2-[5-Amino-1-(5-phospho-D-ribosyl)imidazole-4-carboxamido]succinate <=> 5-Amino-1-(5-Phospho-D-ribosyl)imidazole-4-carboxamide + Fumarate  (cytosol)
   Genes: 378753.3.peg.326

3. Phosphoribosylaminoimidazolecarboxamide Formyltransferase, EC 2.1.2.3
   10-Formyltetrahydrofolate + 5-Amino-1-(5-Phospho-D-ribosyl)imidazole-4-carboxamide <=> 5-Formamido-1-(5-phospho-D-ribosyl)imidazole-4-carboxamide + 5,6,7,8-Tetrahydrofolate  (cytosol)
   Genes: 378753.3.peg.1790

4. IMP Cyclohydrolase, EC 2.1.2.3, 3.5.4.10
   H2O + IMP <=> 5-Formamido-1-(5-phospho-D-ribosyl)imidazole-4-carboxamide  (cytosol)
   Genes: 378753.3.peg.1790

5. Glutamine Phosphoribosyldiphosphate Amidotransferase, EC 2.4.2.14
   L-glutamine + H2O + 5-Phospho-alpha-D-ribose 1-diphosphate => L-glutamate(1-) + Diphosphate + 5-Phospho-beta-D-ribosylamine  (cytosol)
   Genes: 378753.3.peg.412

6. phosphoribosylglycinamide synthetase
   ATP + Glycine + 5-Phospho-beta-D-ribosylamine => ADP + N1-(5-Phospho-D-ribosyl)glycinamide + H+ + phosphate  (cytosol)
   Genes: 378753.3.peg.416

7. phosphoribosylglycinamide formyltransferase, irreversible
   10-Formyltetrahydrofolate + N1-(5-Phospho-D-ribosyl)glycinamide => N2-Formyl-N1-(5-phospho-D-ribosyl)glycinamide + H+ + 5,6,7,8-Tetrahydrofolate  (cytosol)
   Genes: 378753.3.peg.1791

8. Phosphoribosylformylglycinamidine Synthase, EC 6.3.5.3
   ATP + N2-Formyl-N1-(5-phospho-D-ribosyl)glycinamide + L-glutamine + H2O => ADP + 2-(Formamido)-N1-(5-phospho-D-ribosyl)acetamidine + L-glutamate(1-) + H+ + phosphate  (cytosol)
   Genes: 378753.3.peg.259 or 378753.3.peg.260 or 378753.3.peg.261

9. phosphoribosylaminoimidazole synthase, EC 6.3.3.1
   ATP + 2-(Formamido)-N1-(5-phospho-D-ribosyl)acetamidine => ADP + 5-amino-1-(5-phospho-D-ribosyl)imidazole + 2 H+ + phosphate  (cytosol)
   Genes: 378753.3.peg.411

10. Phosphoribosylaminoimidazole carboxylase
   5-amino-1-(5-phospho-D-ribosyl)imidazole + ATP + Bicarbonate => 5-amino-1-(5-phospho-D-ribosyl)imidazole-4-carboxylate + ADP + H+ + phosphate  (cytosol)
   Genes: 378753.3.peg.1733

11. phosphoribosylaminoimidazolesuccinocarboxamide synthase, EC 6.3.2.6
   5-amino-1-(5-phospho-D-ribosyl)imidazole-4-carboxylate + L-aspartate(1-) + ATP => (S)-2-[5-Amino-1-(5-phospho-D-ribosyl)imidazole-4-carboxamido]succinate + ADP + H+ + phosphate  (cytosol)
   Genes: 378753.3.peg.417

Genes: 378753.3.peg.326, 378753.3.peg.1790, 378753.3.peg.1733, 378753.3.peg.1791, 378753.3.peg.412, 378753.3.peg.416, 378753.3.peg.411, 378753.3.peg.417, 378753.3.peg.259, 378753.3.peg.260, 378753.3.peg.261